AGORA2 Enterococcus faecalis ATCC 10100: Plant polysaccharide degradation
Organism: Enterococcus faecalis ATCC 10100
7 reactions and 7 genes.

- Apigenin 7-O-beta-D-glucoside + UDP-apiose ⇌ Apigenin 7-O-[beta-D-apiosyl-(1->2)-beta-D-glucoside] + H+ + UDP in the cytosol. UDP-apiose:apigenin 7-O-beta-D-glucoside 2-O-beta-D-apiofuranosyltransferase, encoded by WOW_RS07615.
- L-arabinose + ATP ⇌ ADP + beta-L-Arabinose 1-phosphate in the cytosol. ATP:L-arabinose 1-phosphotransferase, encoded by WOW_RS05320 or WP_002364952.1.
- Digalacturonate + H2O ⇌ 2 D-Galacturonate in the cytosol. Digalacturonate hydrolase, encoded by WP_002365581.1 or WOW_RS10260.
- 2 H2O + Kestose (2 fru, 1 glc inulin-type fructo-oligosaccharide) → 2 D-Fructose + D-glucose in the extracellular space. Beta-2-1 fructan degradation, extracellular (EC 3.2.1.65), no gene assigned.
- 4 H2O + Kestopentaose (4 fru, 1 glc inulin-type fructo-oligosaccharide) → 4 D-Fructose + D-glucose in the extracellular space. Beta-2-1 fructan degradation, extracellular (EC 3.2.1.65), no gene assigned.
- 3 H2O + Kestotetraose (3 fru, 1 glc inulin-type fructo-oligosaccharide) → 3 D-Fructose + D-glucose in the extracellular space. Beta-2-1 fructan degradation, extracellular (EC 3.2.1.65), no gene assigned.
- H2O + Sucrose → D-Fructose + D-glucose in the cytosol. sucrose hydrolyzing enzyme (EC 3.2.1.26), encoded by WP_002365582.1 or WP_002391272.1. MetaNetX MNXR93687.